Microbial metabolism in diverse environments - Blastomonas sp. RAC04 (part 1 of 3)
KEGG pathway blas01120
Organism: Blastomonas sp. RAC04 (Prokaryotes > Bacteria > Alphaproteobacteria > Blastomonas)
The steps and any description are KEGG's general ones. This genome's genes are matched to them by orthology.
Class: Pathway map

[Pentose phosphate pathway, non-oxidative phase, fructose-6P => ribose-5P (module M00007, complete in this genome)]
1) D-Fructose 6-phosphate + D-Glyceraldehyde 3-phosphate <=> D-Erythrose 4-phosphate + D-Xylulose 5-phosphate (R01067, EC 2.2.1.1). Catalysed by transketolase: tkt (BSY18_854).
2) D-Erythrose 4-phosphate + D-Fructose 6-phosphate <=> Sedoheptulose 7-phosphate + D-Glyceraldehyde 3-phosphate. Sedoheptulose 7-phosphate + D-Glyceraldehyde 3-phosphate <=> D-Erythrose 4-phosphate + D-Fructose 6-phosphate (R08575, EC 2.2.1.2). Catalysed by transaldolase: fsa (BSY18_1542).
3) Sedoheptulose 7-phosphate + D-Glyceraldehyde 3-phosphate <=> D-Ribose 5-phosphate + D-Xylulose 5-phosphate (R01641, EC 2.2.1.1). Catalysed by transketolase: tkt.
4) D-Xylulose 5-phosphate <=> D-Ribulose 5-phosphate. D-Ribulose 5-phosphate <=> D-Xylulose 5-phosphate (R01529, EC 5.1.3.1). Catalysed by ribulose-phosphate 3-epimerase: rpe (BSY18_395).
5) D-Ribulose 5-phosphate <=> D-Ribose 5-phosphate. D-Ribose 5-phosphate <=> D-Ribulose 5-phosphate (R01056, EC 5.3.1.6). Catalysed by ribose 5-phosphate isomerase B: rpiB (BSY18_2095).

[Entner-Doudoroff pathway, glucose-6P => glyceraldehyde-3P + pyruvate (module M00008, complete in this genome)]
1) beta-D-Glucose 6-phosphate <=> D-Glucono-1,5-lactone 6-phosphate. beta-D-Glucose 6-phosphate + NADP+ <=> D-Glucono-1,5-lactone 6-phosphate + NADPH + H+ (R02736, EC 1.1.1.363, 1.1.1.49). Catalysed by glucose-6-phosphate 1-dehydrogenase: zwf (BSY18_2079).
2) D-Glucono-1,5-lactone 6-phosphate <=> 6-Phospho-D-gluconate. D-Glucono-1,5-lactone 6-phosphate + H2O <=> 6-Phospho-D-gluconate (R02035, EC 3.1.1.31). Catalysed by 6-phosphogluconolactonase: pgl (BSY18_2080).
3) 6-Phospho-D-gluconate <=> 2-Dehydro-3-deoxy-6-phospho-D-gluconate. 6-Phospho-D-gluconate <=> 2-Dehydro-3-deoxy-6-phospho-D-gluconate + H2O (R02036, EC 4.2.1.12). Catalysed by phosphogluconate dehydratase: edd (BSY18_2081).
4) 2-Dehydro-3-deoxy-6-phospho-D-gluconate <=> D-Glyceraldehyde 3-phosphate + Pyruvate (R05605, EC 4.1.2.14). Catalysed by 2-dehydro-3-deoxyphosphogluconate aldolase / (4S)-4-hydroxy-2-oxoglutarate aldolase: eda (BSY18_2083).

[Catechol ortho-cleavage, catechol => 3-oxoadipate (module M00568, complete in this genome)]
1) Catechol <=> cis,cis-Muconate. Catechol + Oxygen <=> cis,cis-Muconate (R00817, EC 1.13.11.1). Catalysed by catechol 1,2-dioxygenase: BSY18_3984.
2) cis,cis-Muconate <=> (S)-5-Oxo-2,5-dihydrofuran-2-acetate (R06989, EC 5.5.1.1). Catalysed by muconate cycloisomerase: BSY18_3986.
3) (S)-5-Oxo-2,5-dihydrofuran-2-acetate <=> 2-Oxo-2,3-dihydrofuran-5-acetate (R06990, EC 5.3.3.4). Catalysed by muconolactone D-isomerase: catC (BSY18_3985).
4) 2-Oxo-2,3-dihydrofuran-5-acetate <=> 3-Oxoadipate. 2-Oxo-2,3-dihydrofuran-5-acetate + H2O <=> 3-Oxoadipate (R02991, EC 3.1.1.24). Catalysed by 3-oxoadipate enol-lactonase: BSY18_3978.

[Assimilatory nitrate reduction, nitrate => ammonia (module M00531, complete in this genome)]
1) Nitrate <=> Nitrite. Nitrite + Acceptor + H2O <=> Nitrate + Reduced acceptor (R00798, EC 1.7.99.-). Catalysed by assimilatory nitrate reductase catalytic subunit: BSY18_4017.
2) Nitrite <=> Ammonia. Ammonia + 3 NAD+ + 2 H2O <=> Nitrite + 3 NADH + 3 H+ (R00787, EC 1.7.1.4). Catalysed by nitrite reductase [NAD(P)H] small subunit: nirD (BSY18_4018); nitrite reductase [NAD(P)H] large subunit: nirB (BSY18_4019). Alternatively: Ammonia + 3 NADP+ + 2 H2O <=> Nitrite + 3 NADPH + 3 H+ (R00789, EC 1.7.1.4). Catalysed by nitrite reductase [NAD(P)H] small subunit: nirD; nitrite reductase [NAD(P)H] large subunit: nirB.

[CAM (Crassulacean acid metabolism), dark (module M00168, complete in this genome)]
1) Phosphoenolpyruvate + CO2 <=> Oxaloacetate. Orthophosphate + Oxaloacetate <=> H2O + Phosphoenolpyruvate + CO2 (R00345, EC 4.1.1.31). Catalysed by phosphoenolpyruvate carboxylase: BSY18_1811.
2) Oxaloacetate <=> (S)-Malate. (S)-Malate + NAD+ <=> Oxaloacetate + NADH + H+ (R00342, EC 1.1.1.37). Catalysed by malate dehydrogenase: mdh (BSY18_1626).

[CAM (Crassulacean acid metabolism), light (module M00169, complete in this genome)]
1) (S)-Malate <=> Pyruvate + CO2. (S)-Malate + NADP+ <=> Pyruvate + CO2 + NADPH + H+ (R00216, EC 1.1.1.40). Catalysed by malate dehydrogenase (oxaloacetate-decarboxylating)(NADP+): BSY18_2860.
2) Pyruvate <=> Phosphoenolpyruvate. ATP + Pyruvate + Orthophosphate <=> AMP + Phosphoenolpyruvate + Diphosphate (R00206, EC 2.7.9.1). Catalysed by pyruvate, orthophosphate dikinase: ppdK (BSY18_1769).

[3-Hydroxypropionate bi-cycle (module M00376, partly present)]
1) Acetyl-CoA <=> Malonyl-CoA. ATP + Acetyl-CoA + HCO3- <=> ADP + Orthophosphate + Malonyl-CoA (R00742, EC 6.4.1.2). Catalysed by acetyl-CoA carboxylase, biotin carboxylase subunit: accC (BSY18_2687); acetyl-CoA carboxylase carboxyl transferase subunit alpha: accA (BSY18_1039); acetyl-CoA carboxylase carboxyl transferase subunit beta: accD (BSY18_3314); acetyl-CoA carboxylase biotin carboxyl carrier protein: accB (BSY18_2686).
2) Malonyl-CoA <=> 3-Oxopropanoate. 3-Oxopropanoate + CoA + NADP+ <=> Malonyl-CoA + NADPH + H+ (R00740, EC 1.2.1.75). Catalysed by malonyl-CoA reductase / 3-hydroxypropionate dehydrogenase (NADP+): BSY18_2663.
3) 3-Oxopropanoate <=> 3-Hydroxypropanoate. 3-Hydroxypropanoate + NADP+ <=> 3-Oxopropanoate + NADPH + H+ (R09289, EC 1.1.1.298). Catalysed by malonyl-CoA reductase / 3-hydroxypropionate dehydrogenase (NADP+): BSY18_2663.
4) 3-Hydroxypropanoate <=> 3-Hydroxypropionyl-CoA. 3-Hydroxypropionyl-CoA + Diphosphate + AMP <=> 3-Hydroxypropanoate + CoA + ATP (R09286, EC 6.2.1.36). Catalysed by acrylyl-CoA reductase (NADPH) / 3-hydroxypropionyl-CoA dehydratase / 3-hydroxypropionyl-CoA synthetase: BSY18_2664.
5) 3-Hydroxypropionyl-CoA <=> Propenoyl-CoA. 3-Hydroxypropionyl-CoA <=> Propenoyl-CoA + H2O (R03045, EC 4.2.1.116, 4.2.1.17). Catalysed by enoyl-CoA hydratase: BSY18_1484; 3-hydroxyacyl-CoA dehydrogenase / enoyl-CoA hydratase / 3-hydroxybutyryl-CoA epimerase: BSY18_2427; acrylyl-CoA reductase (NADPH) / 3-hydroxypropionyl-CoA dehydratase / 3-hydroxypropionyl-CoA synthetase: BSY18_2664.
6) Propenoyl-CoA <=> Propanoyl-CoA. Propanoyl-CoA + NADP+ <=> Propenoyl-CoA + NADPH + H+ (R00919, EC 1.3.1.84, 1.3.1.-). Catalysed by acrylyl-CoA reductase (NADPH) / 3-hydroxypropionyl-CoA dehydratase / 3-hydroxypropionyl-CoA synthetase: BSY18_2664; acrylyl-CoA reductase (NADPH): BSY18_791.
7) Propanoyl-CoA <=> (S)-Methylmalonyl-CoA. ATP + Propanoyl-CoA + HCO3- <=> ADP + Orthophosphate + (S)-Methylmalonyl-CoA (R01859, EC 6.4.1.3). Catalysed by propionyl-CoA carboxylase alpha subunit: BSY18_1011; propionyl-CoA carboxylase beta subunit: BSY18_1005.
8) (S)-Methylmalonyl-CoA <=> (R)-Methylmalonyl-CoA. (R)-Methylmalonyl-CoA <=> (S)-Methylmalonyl-CoA (R02765, EC 5.1.99.1). Catalysed by methylmalonyl-CoA/ethylmalonyl-CoA epimerase: mce (BSY18_1006), BSY18_2487.
9) (R)-Methylmalonyl-CoA <=> Succinyl-CoA (R00833, EC 5.4.99.2). Catalysed by methylmalonyl-CoA mutase: BSY18_1008.
10) Succinyl-CoA <=> Succinate. Reaction R00406. No gene is listed for this step.
11) Succinate <=> Fumarate. Quinone + Succinate <=> Hydroquinone + Fumarate (R02164, EC 1.3.5.1). Catalysed by succinate dehydrogenase flavoprotein subunit: sdhA (BSY18_2047); succinate dehydrogenase iron-sulfur subunit: BSY18_119; succinate dehydrogenase cytochrome b subunit: sdhC (BSY18_2049); succinate dehydrogenase membrane anchor subunit: sdhD (BSY18_2048).
12) Fumarate <=> (S)-Malate. (S)-Malate <=> Fumarate + H2O (R01082, EC 4.2.1.2). Catalysed by fumarate hydratase, class I: BSY18_2059; fumarate hydratase, class II: fumC (BSY18_1105).
13) (S)-Malate <=> L-Malyl-CoA. Reaction R00406. No gene is listed for this step.
14) L-Malyl-CoA <=> Acetyl-CoA + Glyoxylate. Reaction R00473. No gene is listed for this step.
15) From the product of step 6: Propanoyl-CoA <=> L-erythro-3-Methylmalyl-CoA. Reaction R00934. No gene is listed for this step.
16) L-erythro-3-Methylmalyl-CoA <=> 2-Methylfumaryl-CoA. Reaction R05076. No gene is listed for this step.
17) 2-Methylfumaryl-CoA <=> 3-Methylfumaryl-CoA (R09283, EC 5.4.1.3). Catalysed by 2-methylfumaryl-CoA isomerase: BSY18_3596.
18) 3-Methylfumaryl-CoA <=> (3S)-Citramalyl-CoA. 3-Methylfumaryl-CoA + H2O <=> (3S)-Citramalyl-CoA (R09282, EC 4.2.1.153). Catalysed by 3-methylfumaryl-CoA hydratase: BSY18_3599, BSY18_3945.
19) (3S)-Citramalyl-CoA <=> Acetyl-CoA + Pyruvate. Reaction R00237. No gene is listed for this step.

[Reductive pentose phosphate cycle (Calvin cycle) (module M00165, partly present)]
1) CO2 + D-Ribulose 1,5-bisphosphate <=> 3-Phospho-D-glycerate. Reaction R00024. No gene is listed for this step.
2) 3-Phospho-D-glycerate <=> 3-Phospho-D-glyceroyl phosphate. ATP + 3-Phospho-D-glycerate <=> ADP + 3-Phospho-D-glyceroyl phosphate (R01512, EC 2.7.2.3). Catalysed by phosphoglycerate kinase: BSY18_856.
3) 3-Phospho-D-glyceroyl phosphate <=> D-Glyceraldehyde 3-phosphate. D-Glyceraldehyde 3-phosphate + Orthophosphate + NAD+ <=> 3-Phospho-D-glyceroyl phosphate + NADH + H+ (R01061, EC 1.2.1.12). Catalysed by glyceraldehyde 3-phosphate dehydrogenase (phosphorylating): gap (BSY18_855).
4) D-Glyceraldehyde 3-phosphate <=> Glycerone phosphate (R01015, EC 5.3.1.1). Catalysed by triosephosphate isomerase (TIM): tpiA (BSY18_609).
5) D-Glyceraldehyde 3-phosphate + Glycerone phosphate <=> D-Fructose 1,6-bisphosphate. D-Fructose 1,6-bisphosphate <=> Glycerone phosphate + D-Glyceraldehyde 3-phosphate (R01068, EC 4.1.2.13). Catalysed by fructose-bisphosphate aldolase, class I: BSY18_857.
6) D-Fructose 1,6-bisphosphate <=> D-Fructose 6-phosphate. D-Fructose 1,6-bisphosphate + H2O <=> D-Fructose 6-phosphate + Orthophosphate (R00762, EC 3.1.3.11). Catalysed by fructose-1,6-bisphosphatase II / sedoheptulose-1,7-bisphosphatase: glpX (BSY18_511).
7) D-Fructose 6-phosphate + D-Glyceraldehyde 3-phosphate <=> D-Erythrose 4-phosphate + D-Xylulose 5-phosphate. Reaction R01067 (tkt), as in step 1 of module M00007.
8) D-Erythrose 4-phosphate + Glycerone phosphate <=> Sedoheptulose 1,7-bisphosphate. Sedoheptulose 1,7-bisphosphate <=> Glycerone phosphate + D-Erythrose 4-phosphate (R01829, EC 4.1.2.13). Catalysed by fructose-bisphosphate aldolase, class I: BSY18_857.
9) From the product of step 7: D-Erythrose 4-phosphate + D-Fructose 6-phosphate <=> Sedoheptulose 7-phosphate + D-Glyceraldehyde 3-phosphate. Reaction R08575 (fsa), as in step 2 of module M00007.
10) From the product of step 8: Sedoheptulose 1,7-bisphosphate <=> Sedoheptulose 7-phosphate. Sedoheptulose 1,7-bisphosphate + H2O <=> Sedoheptulose 7-phosphate + Orthophosphate (R01845, EC 3.1.3.11, 3.1.3.37). Catalysed by fructose-1,6-bisphosphatase II / sedoheptulose-1,7-bisphosphatase: glpX.
11) Sedoheptulose 7-phosphate + D-Glyceraldehyde 3-phosphate <=> D-Ribose 5-phosphate + D-Xylulose 5-phosphate. Reaction R01641 (tkt), as in step 3 of module M00007.
12) D-Ribose 5-phosphate <=> D-Ribulose 5-phosphate. Reaction R01056 (rpiB), as in step 5 of module M00007.
13) From the product of step 11: D-Xylulose 5-phosphate <=> D-Ribulose 5-phosphate. Reaction R01529 (rpe), as in step 4 of module M00007.
14) D-Ribulose 5-phosphate <=> D-Ribulose 1,5-bisphosphate. Reaction R01523. No gene is listed for this step.

[Reductive citrate cycle (Arnon-Buchanan cycle) (module M00173, partly present)]
1) Acetyl-CoA <=> Pyruvate. 2 Reduced ferredoxin + Acetyl-CoA + CO2 + 2 H+ <=> 2 Oxidized ferredoxin + Pyruvate + CoA (R01196, EC 1.2.7.11). Catalysed by 2-oxoglutarate/2-oxoacid ferredoxin oxidoreductase subunit alpha: BSY18_467; 2-oxoglutarate/2-oxoacid ferredoxin oxidoreductase subunit beta: BSY18_468.
2) Pyruvate <=> Phosphoenolpyruvate. Reaction R00206 (ppdK), as in step 2 of module M00169.
3) Phosphoenolpyruvate <=> Oxaloacetate. Reaction R00345 (BSY18_1811), as in step 1 of module M00168.
4) Oxaloacetate <=> (S)-Malate. Reaction R00342 (mdh), as in step 2 of module M00168.
5) (S)-Malate <=> Fumarate. Reaction R01082 (BSY18_2059, fumC), as in step 12 of module M00376.
6) Fumarate <=> Succinate. Reaction R02164 (sdhA, BSY18_119, sdhC, sdhD), as in step 11 of module M00376.
7) Succinate <=> Succinyl-CoA. ATP + Succinate + CoA <=> ADP + Orthophosphate + Succinyl-CoA (R00405, EC 6.2.1.5). Catalysed by succinyl-CoA synthetase alpha subunit: sucD (BSY18_1628); succinyl-CoA synthetase beta subunit: sucC (BSY18_390).
8) Succinyl-CoA <=> 2-Oxoglutarate. 2 Reduced ferredoxin + Succinyl-CoA + CO2 + 2 H+ <=> 2 Oxidized ferredoxin + 2-Oxoglutarate + CoA (R01197, EC 1.2.7.11, 1.2.7.3). Catalysed by 2-oxoglutarate/2-oxoacid ferredoxin oxidoreductase subunit alpha: BSY18_467; 2-oxoglutarate/2-oxoacid ferredoxin oxidoreductase subunit beta: BSY18_468.
9) 2-Oxoglutarate <=> Isocitrate. Isocitrate + NADP+ <=> 2-Oxoglutarate + CO2 + NADPH + H+ (R00267, EC 1.1.1.42). Catalysed by isocitrate dehydrogenase: BSY18_1415.
10) Isocitrate <=> cis-Aconitate. Isocitrate <=> cis-Aconitate + H2O (R01900, EC 4.2.1.3). Catalysed by aconitate hydratase A / 2-methylisocitrate dehydratase: acnA (BSY18_2778).
11) cis-Aconitate <=> Citrate. Citrate <=> cis-Aconitate + H2O (R01325, EC 4.2.1.3). Catalysed by aconitate hydratase A / 2-methylisocitrate dehydratase: acnA.
12) Citrate <=> (3S)-Citryl-CoA. Reaction R01322. No gene is listed for this step.
13) (3S)-Citryl-CoA <=> Oxaloacetate + Acetyl-CoA. Reaction R00354. No gene is listed for this step.

[Pentose phosphate pathway (Pentose phosphate cycle) (module M00004, partly present)]
1) beta-D-Glucose 6-phosphate <=> D-Glucono-1,5-lactone 6-phosphate. Reaction R02736 (zwf), as in step 1 of module M00008. Alternatively: beta-D-Glucose 6-phosphate + NAD+ <=> D-Glucono-1,5-lactone 6-phosphate + NADH + H+ (R10907, EC 1.1.1.363). Catalysed by glucose-6-phosphate 1-dehydrogenase: zwf.
2) D-Glucono-1,5-lactone 6-phosphate <=> 6-Phospho-D-gluconate. Reaction R02035 (pgl), as in step 2 of module M00008.
3) 6-Phospho-D-gluconate <=> D-Ribulose 5-phosphate. Reaction R01528 or R10221. No gene is listed for this step.
4) D-Ribulose 5-phosphate <=> D-Xylulose 5-phosphate. Reaction R01529 (rpe), as in step 4 of module M00007.
5) From the product of step 3: D-Ribulose 5-phosphate <=> D-Ribose 5-phosphate. Reaction R01056 (rpiB), as in step 5 of module M00007.
6) D-Ribose 5-phosphate + D-Xylulose 5-phosphate <=> Sedoheptulose 7-phosphate + D-Glyceraldehyde 3-phosphate. Reaction R01641 (tkt), as in step 3 of module M00007.
7) Sedoheptulose 7-phosphate + D-Glyceraldehyde 3-phosphate <=> D-Erythrose 4-phosphate + D-Fructose 6-phosphate. Reaction R08575 (fsa), as in step 2 of module M00007.
8) D-Erythrose 4-phosphate + D-Xylulose 5-phosphate <=> D-Fructose 6-phosphate + D-Glyceraldehyde 3-phosphate. Reaction R01067 (tkt), as in step 1 of module M00007.
9) D-Fructose 6-phosphate <=> alpha-D-Glucose 6-phosphate. alpha-D-Glucose 6-phosphate <=> D-Fructose 6-phosphate (R13199, EC 5.3.1.9). Catalysed by glucose-6-phosphate isomerase: BSY18_1002.
10) alpha-D-Glucose 6-phosphate <=> beta-D-Glucose 6-phosphate (R02739, EC 5.3.1.9). Catalysed by glucose-6-phosphate isomerase: BSY18_1002.

[Benzoate degradation, benzoate => catechol / methylbenzoate => methylcatechol (module M00551, partly present)]
1) Benzoate <=> (1R,6S)-1,6-Dihydroxycyclohexa-2,4-diene-1-carboxylate. Benzoate + NADH + H+ + Oxygen <=> (1R,6S)-1,6-Dihydroxycyclohexa-2,4-diene-1-carboxylate + NAD+ (R05621, EC 1.14.12.10). Catalysed by benzoate/toluate 1,2-dioxygenase subunit alpha: BSY18_3476, BSY18_3983; benzoate/toluate 1,2-dioxygenase subunit beta: BSY18_3478, benB (BSY18_3982).
2) (1R,6S)-1,6-Dihydroxycyclohexa-2,4-diene-1-carboxylate <=> Catechol. (1R,6S)-1,6-Dihydroxycyclohexa-2,4-diene-1-carboxylate + NAD+ <=> Catechol + NADH + CO2 + H+ (R00813, EC 1.3.1.25). Catalysed by dihydroxycyclohexadiene carboxylate dehydrogenase: BSY18_3981.
3) New starting compound: Toluate <=> cis-1,2-Dihydroxy-4-methylcyclohexa-3,5-diene-1-carboxylate. Toluate + Oxygen + NADH + H+ <=> cis-1,2-Dihydroxy-4-methylcyclohexa-3,5-diene-1-carboxylate + NAD+ (R05290, EC 1.14.12.-). Catalysed by benzoate/toluate 1,2-dioxygenase subunit alpha: BSY18_3476, BSY18_3983; benzoate/toluate 1,2-dioxygenase subunit beta: BSY18_3478, benB.
4) cis-1,2-Dihydroxy-4-methylcyclohexa-3,5-diene-1-carboxylate <=> 4-Methylcatechol. cis-1,2-Dihydroxy-4-methylcyclohexa-3,5-diene-1-carboxylate + NAD+ <=> 4-Methylcatechol + CO2 + NADH + H+ (R05292, EC 1.3.1.67). Catalysed by dihydroxycyclohexadiene carboxylate dehydrogenase: BSY18_3981.
5) New starting compound: o-Toluate <=> 1,2-Dihydroxy-6-methylcyclohexa-3,5-dienecarboxylate. o-Toluate + Oxygen + NADH + H+ <=> 1,2-Dihydroxy-6-methylcyclohexa-3,5-dienecarboxylate + NAD+ (R05428, EC 1.14.12.-). Catalysed by benzoate/toluate 1,2-dioxygenase subunit alpha: BSY18_3476, BSY18_3983; benzoate/toluate 1,2-dioxygenase subunit beta: BSY18_3478, benB.
6) 1,2-Dihydroxy-6-methylcyclohexa-3,5-dienecarboxylate <=> 2,3-Dihydroxytoluene. 1,2-Dihydroxy-6-methylcyclohexa-3,5-dienecarboxylate + NAD+ <=> 2,3-Dihydroxytoluene + NADH + CO2 + H+ (R05314, EC 1.3.1.68). Catalysed by dihydroxycyclohexadiene carboxylate dehydrogenase: BSY18_3981.
7) New starting compound: m-Methylbenzoate <=> 1,6-Dihydroxy-5-methylcyclohexa-2,4-dienecarboxylate. m-Methylbenzoate + NADH + Oxygen + H+ <=> 1,6-Dihydroxy-5-methylcyclohexa-2,4-dienecarboxylate + NAD+ (R05665, EC 1.14.12.-). Catalysed by benzoate/toluate 1,2-dioxygenase subunit alpha: BSY18_3476, BSY18_3983; benzoate/toluate 1,2-dioxygenase subunit beta: BSY18_3478, benB.
8) 1,6-Dihydroxy-5-methylcyclohexa-2,4-dienecarboxylate <=> 2,3-Dihydroxytoluene. 1,6-Dihydroxy-5-methylcyclohexa-2,4-dienecarboxylate + NAD+ <=> 2,3-Dihydroxytoluene + CO2 + NADH + H+ (R05309, EC 1.3.1.-). Catalysed by dihydroxycyclohexadiene carboxylate dehydrogenase: BSY18_3981.

[Ethylmalonyl pathway (module M00373, partly present)]
1) Acetyl-CoA <=> Acetoacetyl-CoA. 2 Acetyl-CoA <=> CoA + Acetoacetyl-CoA (R00238, EC 2.3.1.16, 2.3.1.9). Catalysed by acetyl-CoA C-acetyltransferase: BSY18_1014, BSY18_1183, BSY18_1521, BSY18_1650, BSY18_2327, BSY18_2426, BSY18_3597, BSY18_820, BSY18_915.
2) Acetoacetyl-CoA <=> (R)-3-Hydroxybutanoyl-CoA. (R)-3-Hydroxybutanoyl-CoA + NADP+ <=> Acetoacetyl-CoA + NADPH + H+ (R01977, EC 1.1.1.36). Catalysed by acetoacetyl-CoA reductase: phbB (BSY18_3022).
3) (R)-3-Hydroxybutanoyl-CoA <=> Crotonoyl-CoA. Reaction R03027. No gene is listed for this step.
4) Crotonoyl-CoA <=> (2S)-Ethylmalonyl-CoA. Reaction R09291. No gene is listed for this step.
5) (2S)-Ethylmalonyl-CoA <=> (2R)-Ethylmalonyl-CoA (R09979, EC 5.1.99.1). Catalysed by methylmalonyl-CoA/ethylmalonyl-CoA epimerase: mce, BSY18_2487.
6) (2R)-Ethylmalonyl-CoA <=> (2S)-Methylsuccinyl-CoA. Reaction R09292. No gene is listed for this step.
7) (2S)-Methylsuccinyl-CoA <=> 2-Methylfumaryl-CoA. (2S)-Methylsuccinyl-CoA + Electron-transferring flavoprotein <=> 2-Methylfumaryl-CoA + Reduced electron-transferring flavoprotein (R09293, EC 1.3.8.12). Catalysed by (2S)-methylsuccinyl-CoA dehydrogenase: BSY18_3598.
8) 2-Methylfumaryl-CoA <=> L-erythro-3-Methylmalyl-CoA. Reaction R05076. No gene is listed for this step.
9) L-erythro-3-Methylmalyl-CoA <=> Propanoyl-CoA + Glyoxylate. Reaction R00934. No gene is listed for this step.
10) Glyoxylate <=> L-Malyl-CoA. Reaction R00473. No gene is listed for this step.
11) L-Malyl-CoA <=> (S)-Malate. Reaction R10612. No gene is listed for this step.
12) From the product of step 9: Propanoyl-CoA <=> (S)-Methylmalonyl-CoA. Reaction R01859 (BSY18_1011, BSY18_1005), as in step 7 of module M00376.
13) (S)-Methylmalonyl-CoA <=> (R)-Methylmalonyl-CoA. Reaction R02765 (mce, BSY18_2487), as in step 8 of module M00376.
14) (R)-Methylmalonyl-CoA <=> Succinyl-CoA. Reaction R00833 (BSY18_1008), as in step 9 of module M00376.

[F420 biosynthesis, archaea (module M00378, partly present)]
1) 5-Amino-6-(1-D-ribitylamino)uracil <=> 5-Amino-5-(4-hydroxybenzyl)-6-(D-ribitylimino)-5,6-dihydrouracil. 5-Amino-6-(1-D-ribitylamino)uracil + L-Tyrosine + S-Adenosyl-L-methionine <=> 5-Amino-5-(4-hydroxybenzyl)-6-(D-ribitylimino)-5,6-dihydrouracil + Iminoglycine + L-Methionine + 5'-Deoxyadenosine (R12161, EC 2.5.1.147). Catalysed by FO synthase: cofG (BSY18_2471).
2) 5-Amino-5-(4-hydroxybenzyl)-6-(D-ribitylimino)-5,6-dihydrouracil <=> 7,8-Didemethyl-8-hydroxy-5-deazariboflavin. 5-Amino-5-(4-hydroxybenzyl)-6-(D-ribitylimino)-5,6-dihydrouracil + S-Adenosyl-L-methionine <=> 7,8-Didemethyl-8-hydroxy-5-deazariboflavin + Ammonia + L-Methionine + 5'-Deoxyadenosine (R12162, EC 4.3.1.32). Catalysed by FO synthase: cofG.
3) New starting compound: (2S)-2-Phospholactate <=> (2S)-Lactyl-2-diphospho-5'-guanosine. (2S)-2-Phospholactate + GTP <=> (2S)-Lactyl-2-diphospho-5'-guanosine + Diphosphate (R09397, EC 2.7.7.68). Catalysed by 2-phospho-L-lactate/phosphoenolpyruvate guanylyltransferase: BSY18_2467.
4) (2S)-Lactyl-2-diphospho-5'-guanosine + 7,8-Didemethyl-8-hydroxy-5-deazariboflavin <=> Coenzyme F420-0. 7,8-Didemethyl-8-hydroxy-5-deazariboflavin + (2S)-Lactyl-2-diphospho-5'-guanosine <=> Coenzyme F420-0 + GMP (R09398, EC 2.7.8.28). Catalysed by LPPG:FO 2-phospho-L-lactate transferase: cofD (BSY18_2468).
5) Coenzyme F420-0 <=> Coenzyme F420-1. Coenzyme F420-0 + GTP + L-Glutamate <=> Coenzyme F420-1 + GDP + Orthophosphate (R09399, EC 6.3.2.31). Catalysed by coenzyme F420-0:L-glutamate ligase / coenzyme F420-1:gamma-L-glutamate ligase: cofE (BSY18_2469).
6) Coenzyme F420-1 <=> Coenzyme F420. Coenzyme F420-1 + GTP + L-Glutamate <=> Coenzyme F420 + GDP + Orthophosphate (R09400, EC 6.3.2.34). Catalysed by coenzyme F420-0:L-glutamate ligase / coenzyme F420-1:gamma-L-glutamate ligase: cofE.

[Phenylacetate degradation, phenylaxetate => acetyl-CoA/succinyl-CoA (module M00878, partly present)]
1) Phenylacetic acid <=> Phenylacetyl-CoA. ATP + Phenylacetic acid + CoA <=> AMP + Diphosphate + Phenylacetyl-CoA (R02539, EC 6.2.1.30). Catalysed by phenylacetate-CoA ligase: BSY18_3086.
2) Phenylacetyl-CoA <=> 2-(1,2-Epoxy-1,2-dihydrophenyl)acetyl-CoA. Reaction R09838. No gene is listed for this step.
3) 2-(1,2-Epoxy-1,2-dihydrophenyl)acetyl-CoA <=> 2-Oxepin-2(3H)-ylideneacetyl-CoA (R09837, EC 5.3.3.18). Catalysed by 2-(1,2-epoxy-1,2-dihydrophenyl)acetyl-CoA isomerase: BSY18_1007, BSY18_3653.
4) 2-Oxepin-2(3H)-ylideneacetyl-CoA <=> 3-Oxo-5,6-dehydrosuberyl-CoA semialdehyde. Reaction R09836. No gene is listed for this step.
5) 3-Oxo-5,6-dehydrosuberyl-CoA semialdehyde <=> 3-Oxo-5,6-dehydrosuberyl-CoA. Reaction R09820. No gene is listed for this step.
6) 3-Oxo-5,6-dehydrosuberyl-CoA <=> 5-Carboxy-2-pentenoyl-CoA. 3-Oxo-5,6-dehydrosuberyl-CoA + CoA <=> 5-Carboxy-2-pentenoyl-CoA + Acetyl-CoA (R09839, EC 2.3.1.223). Catalysed by 2-(1,2-epoxy-1,2-dihydrophenyl)acetyl-CoA isomerase: BSY18_1007, BSY18_3653.
7) 5-Carboxy-2-pentenoyl-CoA <=> (3S)-3-Hydroxyadipyl-CoA. 5-Carboxy-2-pentenoyl-CoA + H2O <=> (3S)-3-Hydroxyadipyl-CoA (R06942, EC 4.2.1.17). Catalysed by enoyl-CoA hydratase: BSY18_1484; 3-hydroxyacyl-CoA dehydrogenase / enoyl-CoA hydratase / 3-hydroxybutyryl-CoA epimerase: BSY18_2427.
8) (3S)-3-Hydroxyadipyl-CoA <=> 3-Oxoadipyl-CoA. (3S)-3-Hydroxyadipyl-CoA + NAD+ <=> 3-Oxoadipyl-CoA + NADH + H+ (R06941, EC 1.1.1.157, 1.1.1.35). Catalysed by 3-hydroxybutyryl-CoA dehydrogenase: BSY18_1575; 3-hydroxyacyl-CoA dehydrogenase / enoyl-CoA hydratase / 3-hydroxybutyryl-CoA epimerase: BSY18_2427.
9) 3-Oxoadipyl-CoA <=> Succinyl-CoA. Succinyl-CoA + Acetyl-CoA <=> CoA + 3-Oxoadipyl-CoA (R00829, EC 2.3.1.16, 2.3.1.174). Catalysed by acetyl-CoA acyltransferase: BSY18_1521, BSY18_915; 3-oxoadipyl-CoA thiolase: pcaF (BSY18_3977), pcaF (BSY18_962).

[Assimilatory sulfate reduction, sulfate => H2S (module M00176, partly present)]
1) Sulfate <=> Adenylyl sulfate. ATP + Sulfate <=> Diphosphate + Adenylyl sulfate (R00529, EC 2.7.7.4). Catalysed by bifunctional enzyme CysN/CysC: cysC (BSY18_1334); sulfate adenylyltransferase subunit 2: cysD (BSY18_1333).
2) Adenylyl sulfate <=> 3'-Phosphoadenylyl sulfate. ATP + Adenylyl sulfate <=> ADP + 3'-Phosphoadenylyl sulfate (R00509, EC 2.7.1.25). Catalysed by bifunctional enzyme CysN/CysC: cysC.
3) 3'-Phosphoadenylyl sulfate <=> Sulfite. Thioredoxin + 3'-Phosphoadenylyl sulfate <=> Thioredoxin disulfide + Sulfite + Adenosine 3',5'-bisphosphate (R02021, EC 1.8.4.8). Catalysed by phosphoadenosine phosphosulfate reductase: BSY18_2205.
4) Sulfite <=> Hydrogen sulfide. Hydrogen sulfide + 3 NADP+ + 3 H2O <=> Sulfite + 3 NADPH + 3 H+ (R00858, EC 1.8.1.2). Catalysed by sulfite reductase (NADPH) hemoprotein beta-component: BSY18_2203.

[Galacturonate degradation, bacteria, galacturonate => pyruvate + glyceraldehyde-3P (module M00631, partly present)]
1) D-Galacturonate <=> D-Tagaturonate (R01983, EC 5.3.1.12). Catalysed by glucuronate isomerase: BSY18_154.
2) D-Tagaturonate <=> D-Altronate. Reaction R02555. No gene is listed for this step.
3) D-Altronate <=> 2-Dehydro-3-deoxy-D-gluconate. D-Altronate <=> 2-Dehydro-3-deoxy-D-gluconate + H2O (R01540, EC 4.2.1.7). Catalysed by altronate hydrolase: BSY18_1812.
4) 2-Dehydro-3-deoxy-D-gluconate <=> 2-Dehydro-3-deoxy-6-phospho-D-gluconate. ATP + 2-Dehydro-3-deoxy-D-gluconate <=> ADP + 2-Dehydro-3-deoxy-6-phospho-D-gluconate (R01541, EC 2.7.1.45). Catalysed by 2-dehydro-3-deoxygluconokinase: BSY18_3301.
5) 2-Dehydro-3-deoxy-6-phospho-D-gluconate <=> Pyruvate + D-Glyceraldehyde 3-phosphate. Reaction R05605 (eda), as in step 4 of module M00008.

[Further reactions]
  Crotonoyl-CoA <=> (S)-3-Hydroxybutanoyl-CoA. (S)-3-Hydroxybutanoyl-CoA <=> Crotonoyl-CoA + H2O (R03026, EC 4.2.1.17). Catalysed by enoyl-CoA hydratase: BSY18_1484; 3-hydroxyacyl-CoA dehydrogenase / enoyl-CoA hydratase / 3-hydroxybutyryl-CoA epimerase: BSY18_2427.
  (S)-3-Hydroxybutanoyl-CoA <=> Acetoacetyl-CoA. (S)-3-Hydroxybutanoyl-CoA + NAD+ <=> Acetoacetyl-CoA + NADH + H+ (R01975, EC 1.1.1.35). Catalysed by 3-hydroxyacyl-CoA dehydrogenase / enoyl-CoA hydratase / 3-hydroxybutyryl-CoA epimerase: BSY18_2427; 3-hydroxyacyl-CoA dehydrogenase: BSY18_1120.
  2-Hydroxy-2,4-pentadienoate <=> 4-Hydroxy-2-oxopentanoate. 2-Hydroxy-2,4-pentadienoate + H2O <=> 4-Hydroxy-2-oxopentanoate (R02601, EC 4.2.1.80). Catalysed by 2-keto-4-pentenoate hydratase: BSY18_3297.
  Oxaloacetate + Acetyl-CoA <=> Citrate. Citrate + CoA <=> Acetyl-CoA + H2O + Oxaloacetate (R00351, EC 2.3.3.1). Catalysed by citrate synthase: gltA (BSY18_1406), BSY18_3244.
  Isocitrate <=> Oxalosuccinate. Isocitrate + NADP+ <=> Oxalosuccinate + NADPH + H+ (R01899, EC 1.1.1.42). Catalysed by isocitrate dehydrogenase: BSY18_1415.
  Oxalosuccinate <=> 2-Oxoglutarate. Oxalosuccinate <=> 2-Oxoglutarate + CO2 (R00268, EC 1.1.1.42). Catalysed by isocitrate dehydrogenase: BSY18_1415.
